Porphyrin and chlorophyll metabolism in Clostridium difficile BI1
Subsystem of Path2Models BMID000000142160, a genome-scale metabolic model of Clostridium difficile BI1. It holds 42 reactions and 30 genes.
The model assigns no subsystems; reactions are grouped by the KEGG pathway of their KEGG reaction, so a group may be only a fragment of its pathway. Arrows are two-way because the pipeline did not curate directions.

1. Uroporphyrinogen I carboxy-lyase, EC 4.1.1.37
   4 H(+) + uroporphyrinogen I ⇌ 4 CO(2) + coproporphyrinogen I  (intracellular)
   Genes: CDBI1_08550

2. coproporphyrinogen-III:S-adenosyl-L-methionine oxidoreductase(decarboxylating), EC 1.3.99.22
   2 CO(2) + 2 5'-deoxyadenosine + protoporphyrinogen(2-) + 2 L-methionine zwitterion ⇌ 2 S-adenosyl-L-methionine + coproporphyrinogen III(4-)  (intracellular)
   Genes: CDBI1_11980 or CDBI1_13360

3. S-adenosyl-L-methionine:uroporphyrin-III C-methyltransferase, EC 2.1.1.107
   H(+) + 2 S-adenosyl-L-homocysteine + dihydrosirohydrochlorin ⇌ 2 S-adenosyl-L-methionine + uroporphyrinogen III(8-)  (intracellular)
   Genes: CDBI1_16610

4. R05809, EC 2.1.1.131
   S-adenosyl-L-homocysteine + cobalt-precorrin 4 ⇌ S-adenosyl-L-methionine + cobalt-precorrin 3  (intracellular)
   Genes: CDBI1_16630

5. cobalt-precorrin-4 methyltransferase, EC 2.1.1.133
   H(+) + S-adenosyl-L-homocysteine + cobalt-precorrin 5 ⇌ S-adenosyl-L-methionine + cobalt-precorrin 4  (intracellular)
   Genes: CDBI1_16640

6. R07774, EC 2.1.1.-
   CO(2) + S-adenosyl-L-homocysteine + cobalt-precorrin-7 ⇌ S-adenosyl-L-methionine + cobalt-dihydro-precorrin 6  (intracellular)
   Genes: CDBI1_16650

7. S-adenosyl-L-methionine:precorrin-7 C15-methyltransferase (C-12-decarboxylating), EC 2.1.1.196
   H(+) + S-adenosyl-L-homocysteine + cobalt-precorrin-8X ⇌ S-adenosyl-L-methionine + cobalt-precorrin-7  (intracellular)
   Genes: CDBI1_16645

8. S-adenosyl-L-methionine:precorrin-3B C17-methyltransferase, EC 2.1.1.131
   2 H(+) + precorrin-4(8-) + S-adenosyl-L-homocysteine ⇌ precorrin-3B(7-) + S-adenosyl-L-methionine  (intracellular)
   Genes: CDBI1_16630

9. S-adenosyl-L-methionine:precorrin-4 C11 methyltransferase, EC 2.1.1.133
   H(+) + precorrin-5(8-) + S-adenosyl-L-homocysteine ⇌ precorrin-4(8-) + S-adenosyl-L-methionine  (intracellular)
   Genes: CDBI1_16640

10. S-adenosyl-L-methionine:cobalt-precorrin-5B (C1)-methyltransferase, EC 2.1.1.195
   2 H(+) + S-adenosyl-L-homocysteine + cobalt-precorrin-6A ⇌ S-adenosyl-L-methionine + Cobalt-precorrin 5B  (intracellular)
   Genes: CDBI1_16655

11. cobalt-precorrin 5A acylhydrolase, EC 3.7.1.12
   H(+) + acetaldehyde + Cobalt-precorrin 5B ⇌ 2 H(+) + H2O + cobalt-precorrin 5  (intracellular)
   Genes: CDBI1_16635

12. R05812, EC 1.3.1.54
   H(+) + cobalt-precorrin-6A + NADPH ⇌ NADP(+) + cobalt-dihydro-precorrin 6  (intracellular)
   Genes: CDBI1_16625

13. precorrin-6Y:NADP+ oxidoreductase, EC 1.3.1.54
   H(+) + H(+) + precorrin-6A + NADPH ⇌ NADP(+) + precorrin-6B  (intracellular)
   Genes: CDBI1_16625

14. Uroporphyrinogen-III carboxy-lyase, EC 4.1.1.37
   4 H(+) + uroporphyrinogen III(8-) ⇌ 4 CO(2) + coproporphyrinogen III(4-)  (intracellular)
   Genes: CDBI1_08550

15. L-threonine-O-3-phosphate carboxy-lyase, EC 4.1.1.81
   H(+) + O-phosphonato-L-threonine(2-) ⇌ CO(2) + (R)-1-ammoniopropan-2-yl phosphate(1-)  (intracellular)
   Genes: CDBI1_13105 or CDBI1_16670

16. adenosylcobyric acid:(R)-1-aminopropan-2-yl phosphate ligase, EC 6.3.1.10
   H(+) + ADP + adenosylcobinamide phosphate(1-) + phosphate ⇌ (R)-1-ammoniopropan-2-yl phosphate(1-) + ATP + adenosylcobyrate  (intracellular)
   Genes: CDBI1_16675

17. R05225, EC 6.3.5.10
   4 H(+) + 4 ADP + adenosylcobyrate + 4 L-glutamate + 4 phosphate ⇌ adenosylcob(III)yrinate a,c-diamide + 4 H2O + 4 ATP + 4 L-glutamine zwitterion  (intracellular)
   Genes: CDBI1_16685

18. R05224, EC 6.3.5.9
   2 H2O + 2 ATP + 2 L-glutamine zwitterion + hydrogenobyrinate ⇌ 2 H(+) + 2 ADP + 2 L-glutamate + 2 phosphate + hydrogenobyrinate a,c-diamide  (intracellular)
   Genes: CDBI1_16680

19. cobyrinate:L-glutamine amido-ligase (ADP-forming), EC 6.3.5.11
   2 H(+) + 2 ADP + 2 L-glutamate + 2 phosphate + cob(II)yrinic acid a,c diamide(4-) ⇌ cob(II)yrinate(6-) + 2 H2O + 2 ATP + 2 L-glutamine zwitterion  (intracellular)
   Genes: CDBI1_16680

20. R05814, EC 5.4.1.2
   cob(II)yrinate(6-) ⇌ cobalt-precorrin-8X  (intracellular)
   Genes: CDBI1_16660

21. L-glutamate:tRNA(Glu) ligase (AMP-forming), EC 6.1.1.17, 6.1.1.24
   ATP + L-glutamate + tRNA(Glu) ⇌ diphosphate(3-) + AMP + L-glutamyl-tRNA(Glu)  (intracellular)
   Genes: CDBI1_00270

22. R05222, EC 2.7.7.62
   H(+) + GTP + adenosylcobinamide phosphate(1-) ⇌ diphosphate(3-) + adenosylcobinamide-GDP  (intracellular)
   Genes: CDBI1_16700

23. R05223, EC 2.7.8.26
   H(+) + GMP(3-) + adenosylcobalamin ⇌ adenosylcobinamide-GDP + alpha-ribazole  (intracellular)
   Genes: CDBI1_16695

24. R04594, EC 3.1.3.73
   alpha-ribazole + phosphate ⇌ alpha-ribazole 5'-phosphate(2-) + H2O  (intracellular)
   Genes: CDBI1_16690

25. Nicotinate-nucleotide:dimethylbenzimidazole phospho-D-ribosyltransferase, EC 2.4.2.21
   H(+) + alpha-ribazole 5'-phosphate(2-) + nicotinate ⇌ 5,6-dimethylbenzimidazole + nicotinate beta-D-ribonucleotide  (intracellular)
   Genes: CDBI1_16705

26. adenosylcobyric acid:(R)-1-aminopropan-2-ol ligase (ADP-forming), EC 6.3.1.10
   H(+) + adenosylcobinamide + ADP + phosphate ⇌ (2R)-2-hydroxypropylammonium + ATP + adenosylcobyrate  (intracellular)
   Genes: CDBI1_16675

27. adenosylcobinamide amidohydrolase, EC 3.5.1.90
   H2O + adenosylcobinamide ⇌ (2R)-2-hydroxypropylammonium + adenosylcobyrate  (intracellular)
   Genes: CDBI1_16675

28. Coproporphyrinogen:oxygen oxidoreductase(decarboxylating), EC 1.3.3.3
   2 H(+) + dioxygen + coproporphyrinogen III(4-) ⇌ 2 CO(2) + 2 H2O + protoporphyrinogen(2-)  (intracellular)
   Genes: CDBI1_11980 or CDBI1_13360

29. protoporphyrinogen IX:menaquinone oxidoreductase, EC 1.3.5.3
   Protoporphyrin + 3 Menaquinol ⇌ protoporphyrinogen(2-) + 3 Menaquinone  (intracellular)
   Genes: CDBI1_08275

30. protoporphyrinogen-IX:oxygen oxidoreductase, EC 1.3.3.4
   3 hydrogen peroxide + Protoporphyrin ⇌ protoporphyrinogen(2-) + 3 dioxygen  (intracellular)
   Genes: CDBI1_08275

31. Fe(II):oxygen oxidoreductase, EC 1.16.3.1
   4 H(+) + 4 Fe(2+) + dioxygen ⇌ 4 Fe(3+) + 2 H2O  (intracellular)
   Genes: CDBI1_10655

32. Hydroxymethylbilane hydro-lyase(cyclizing), EC 4.2.1.75
   H2O + uroporphyrinogen III(8-) ⇌ preuroporphyrinogen(8-)  (intracellular)
   Genes: CDBI1_16610

33. porphobilinogen:(4-[2-carboxyethyl]-3-[carboxymethyl]pyrrol-2-yl)methyltransferase (hydrolysing), EC 2.5.1.61, 4.2.1.24, 4.3.1.8
   H2O + 4 porphobilinogen(1-) ⇌ 4 NH4(+) + preuroporphyrinogen(8-)  (intracellular)
   Genes: CDBI1_16615

34. 5-aminolevulinate hydro-lyase (adding 5-aminolevulinate and cyclizing; porphobilinogen-forming), EC 4.2.1.24
   H(+) + 2 H2O + porphobilinogen(1-) ⇌ 2 5-aminolevulinate  (intracellular)
   Genes: CDBI1_16605

35. S-Adenosyl-L-methionine:uroporphyrin-III C-methyltransferase, EC 4.99.1.4
   H(+) + 2 H(+) + siroheme ⇌ Fe(2+) + sirohydrochlorin  (intracellular)
   Genes: CDBI1_16600

36. S-Adenosyl-L-methionine:uroporphyrin-III C-methyltransferase, EC 1.3.1.76, 2.1.1.107
   H(+) + NADH(2-) + sirohydrochlorin ⇌ NAD(+) + dihydrosirohydrochlorin  (intracellular)
   Genes: CDBI1_16600

37. sirohydrochlorin cobalt-lyase, EC 4.99.1.3
   H(+) + cobalt-sirohydrochlorin ⇌ Co(2+) + sirohydrochlorin  (intracellular)
   Genes: CDBI1_16620

38. Precorrin 8X 11,12-methylmutase, EC 5.4.1.2
   H(+) + precorrin-8X(7-) ⇌ hydrogenobyrinate  (intracellular)
   Genes: CDBI1_16660

39. ATP:cob(I)alamin Co-beta-adenosyltransferase, EC 2.5.1.17
   H(+) + ATP + cob(I)alamin ⇌ triphosphate(4-) + adenosylcobalamin  (intracellular)
   Genes: CDBI1_09270

40. ATP:L-threonine O-phosphotransferase, EC 2.7.1.177
   H(+) + O-phosphonato-L-threonine(2-) + ADP ⇌ L-threonine zwitterion + ATP  (intracellular)
   Genes: CDBI1_16665

41. R05221, EC 2.7.1.156
   H(+) + ADP + adenosylcobinamide phosphate(1-) ⇌ ATP + adenosylcobinamide  (intracellular)
   Genes: CDBI1_16700

42. R06558, EC 2.7.1.156
   H(+) + GTP + adenosylcobinamide ⇌ H(+) + GDP(2-) + adenosylcobinamide phosphate(1-)  (intracellular)
   Genes: CDBI1_16700

Genes: CDBI1_11980, CDBI1_13360, CDBI1_10655, CDBI1_08550, CDBI1_16610, CDBI1_16615, CDBI1_16605, CDBI1_16600, CDBI1_16620, CDBI1_16630, CDBI1_16640, CDBI1_16625, CDBI1_16650, CDBI1_16645, CDBI1_16660, CDBI1_16680, CDBI1_16685, CDBI1_16700, CDBI1_09270, CDBI1_13105, CDBI1_16670, CDBI1_16695, CDBI1_16690, CDBI1_16705, CDBI1_16675, CDBI1_16635, CDBI1_16655, CDBI1_08275, CDBI1_16665, CDBI1_00270